Chloroalkane and chloroalkene degradation in Klebsiella pneumoniae subsp. pneumoniae 1084
Subsystem of Path2Models BMID000000142141, a genome-scale metabolic model of Klebsiella pneumoniae subsp. pneumoniae 1084. It holds 5 reactions and 3 genes.
The model assigns no subsystems; reactions are grouped by the KEGG pathway of their KEGG reaction, so a group may be only a fragment of its pathway. Arrows are two-way because the pipeline did not curate directions.

1. trans-3-Chloro-2-propene-1-ol:NAD+ oxidoreductase, EC 1.1.1.1
   H(+) + NADH(2-) + trans-3-Chloroallyl aldehyde <=> 3-chloroprop-2-en-1-ol + NAD(+)  (intracellular)
   Genes: A79E_2038 or A79E_2296

2. cis-3-chloro-2-propene-1-ol:NAD+ oxidoreductase, EC 1.1.1.1
   H(+) + NADH(2-) + cis-3-Chloroallyl aldehyde <=> cis-3-chloroprop-2-en-1-ol + NAD(+)  (intracellular)
   Genes: A79E_2038 or A79E_2296

3. Chloroacetaldehyde:NAD+ oxidoreductase, EC 1.2.1.-, 1.2.1.3
   2 H(+) + NADH(2-) + chloroacetate <=> chloroacetaldehyde + H2O + NAD(+)  (intracellular)
   Genes: A79E_1108

4. R05237, EC 1.2.1.3
   H2O + trans-3-Chloroallyl aldehyde <=> 2 H(+) + 3-chloroacrylate  (intracellular)
   Genes: A79E_1108

5. R05238, EC 1.2.1.3
   H2O + cis-3-Chloroallyl aldehyde <=> 2 H(+) + cis-3-Chloroacrylic acid  (intracellular)
   Genes: A79E_1108

Genes: A79E_2038, A79E_2296, A79E_1108